Streptococcus salivarius JIM8777 (Bhagyasri20/ScRNA_seq): Nucleotide Metabolism
Organism: Streptococcus salivarius JIM8777
3 reactions and 5 genes.
The model file names no subsystems; reactions are grouped by the subsystem or pathway that their identifiers have in BiGG, VMH, KEGG or MetaCyc, so a group may be only a fragment of its pathway.

1. Adenylate kinase (Inorganic triphosphate) (ADK2), EC 2.7.4.3
   AMP + Triphosphate(5-) <-> ADP + Diphosphate  (cytosol)
   Genes: g.26457.CDS.1192

2. CTP Synthase (NH3) (CTPS1), EC 6.3.4.2
   ATP-energy + Ammonium + UTP -> ADP + CTP + 2 H+ + phosphate  (cytosol)
   Genes: g.26457.CDS.161 or g.26457.CDS.1529

3. Phosphoribosylaminoimidazole carboxylase (AIRC4)
   5-amino-1-(5-phospho-D-ribosyl)imidazole + ATP-energy + Bicarbonate -> 5-amino-1-(5-phospho-D-ribosyl)imidazole-4-carboxylate + ADP + H+ + phosphate  (cytosol)
   Genes: 347253.5.35_22.peg or 347253.5.36_9.peg